A KEGG organism pathway
Organism: Bradyrhizobium sp. SK17 (Prokaryotes > Bacteria > Alphaproteobacteria > Bradyrhizobium)
Genes are placed on KEGG's reference pathway by orthology. The organism may not use every step.

[Reaction sequence 1 (genes listed for only part of it)]
(1) Sulfur-carrier protein => Adenylyl-[sulfur-carrier protein]. Reaction R07459. No gene is listed for this step.
(2) Adenylyl-[sulfur-carrier protein] => Thiocarboxy-[sulfur-carrier protein]. Reaction R07461. No gene is listed for this step.
(3) New starting compound: Glycine => Iminoglycine. Glycine + Oxygen <=> Iminoglycine + Hydrogen peroxide (R07463, EC 1.4.3.19). Catalysed by glycine oxidase: CWS35_33910.
(4) 1-Deoxy-D-xylulose 5-phosphate + Iminoglycine + Thiocarboxy-[sulfur-carrier protein] => 2-[(2R,5Z)-2-Carboxy-4-methylthiazol-5(2H)-ylidene]ethyl phosphate. 1-Deoxy-D-xylulose 5-phosphate + Iminoglycine + Thiocarboxy-[sulfur-carrier protein] <=> 2-[(2R,5Z)-2-Carboxy-4-methylthiazol-5(2H)-ylidene]ethyl phosphate + Sulfur-carrier protein + 2 H2O (R10247, EC 2.8.1.10). Catalysed by thiazole synthase: CWS35_33920.
(5) 2-[(2R,5Z)-2-Carboxy-4-methylthiazol-5(2H)-ylidene]ethyl phosphate => 2-(2-Carboxy-4-methylthiazol-5-yl)ethyl phosphate. Reaction R09977. No gene is listed for this step.
(6) New starting compound: Aminoimidazole ribotide => 4-Amino-2-methyl-5-(phosphooxymethyl)pyrimidine. Aminoimidazole ribotide + S-Adenosyl-L-methionine <=> 4-Amino-2-methyl-5-(phosphooxymethyl)pyrimidine + 5'-Deoxyadenosine + L-Methionine + Formate + CO (R03472, EC 4.1.99.17). Catalysed by phosphomethylpyrimidine synthase: CWS35_33930.
(7) 4-Amino-2-methyl-5-(phosphooxymethyl)pyrimidine => 4-Amino-5-hydroxymethyl-2-methylpyrimidine diphosphate. ATP + 4-Amino-2-methyl-5-(phosphooxymethyl)pyrimidine <=> ADP + 4-Amino-5-hydroxymethyl-2-methylpyrimidine diphosphate (R04509, EC 2.7.4.7). Catalysed by hydroxymethylpyrimidine/phosphomethylpyrimidine kinase: thiD (CWS35_31455).
(8) 4-Amino-5-hydroxymethyl-2-methylpyrimidine diphosphate + 2-(2-Carboxy-4-methylthiazol-5-yl)ethyl phosphate => Thiamin monophosphate. 4-Amino-5-hydroxymethyl-2-methylpyrimidine diphosphate + 2-(2-Carboxy-4-methylthiazol-5-yl)ethyl phosphate <=> Thiamin monophosphate + Diphosphate + CO2 (R10712, EC 2.5.1.3). Catalysed by thiamine-phosphate pyrophosphorylase: CWS35_11285, CWS35_33925.
(9) Thiamin monophosphate => Thiamin diphosphate. ATP + Thiamin monophosphate <=> ADP + Thiamin diphosphate (R00617, EC 2.7.4.16). Catalysed by thiamine-monophosphate kinase: thiL (CWS35_26610).

[Reaction sequence 2 (genes listed for only part of it)]
(1) 5-(2-Hydroxyethyl)-4-methylthiazole => 4-Methyl-5-(2-phosphooxyethyl)thiazole. Reaction R04448. No gene is listed for this step.
(2) New starting compound: 4-Amino-5-hydroxymethyl-2-methylpyrimidine => 4-Amino-2-methyl-5-(phosphooxymethyl)pyrimidine. ATP + 4-Amino-5-hydroxymethyl-2-methylpyrimidine <=> ADP + 4-Amino-2-methyl-5-(phosphooxymethyl)pyrimidine (R03471, EC 2.7.1.49). Catalysed by hydroxymethylpyrimidine/phosphomethylpyrimidine kinase: thiD.
(3) 4-Amino-2-methyl-5-(phosphooxymethyl)pyrimidine => 4-Amino-5-hydroxymethyl-2-methylpyrimidine diphosphate. Reaction R04509 (thiD), as in step 7 of reaction sequence 1.
(4) 4-Amino-5-hydroxymethyl-2-methylpyrimidine diphosphate + 4-Methyl-5-(2-phosphooxyethyl)thiazole => Thiamin monophosphate. 4-Amino-5-hydroxymethyl-2-methylpyrimidine diphosphate + 4-Methyl-5-(2-phosphooxyethyl)thiazole <=> Diphosphate + Thiamin monophosphate (R03223, EC 2.5.1.3). Catalysed by thiamine-phosphate pyrophosphorylase: CWS35_11285, CWS35_33925.

[Further reactions]
  Thiamin monophosphate => Thiamine. Thiamin monophosphate + H2O <=> Thiamine + Orthophosphate (R02135, EC 3.1.3.1, 3.1.3.100). Catalysed by alkaline phosphatase: CWS35_06795; ribosome biogenesis GTPase / thiamine phosphate phosphatase: rsgA (CWS35_08630).
  Thiamin diphosphate => Thiamin monophosphate. Thiamin diphosphate + H2O <=> Thiamin monophosphate + Orthophosphate (R00615, EC 3.6.1.-). Catalysed by ribosome biogenesis GTPase / thiamine phosphate phosphatase: rsgA.
  Thiamin diphosphate => Thiamin triphosphate. Thiamin diphosphate + ADP <=> Thiamin triphosphate + AMP (R11319, EC 2.7.4.3). Catalysed by adenylate kinase: CWS35_20695.
  D-Glyceraldehyde 3-phosphate + Pyruvate => 1-Deoxy-D-xylulose 5-phosphate. Pyruvate + D-Glyceraldehyde 3-phosphate <=> 1-Deoxy-D-xylulose 5-phosphate + CO2 (R05636, EC 2.2.1.7). Catalysed by 1-deoxy-D-xylulose-5-phosphate synthase: CWS35_15455.
  [Enzyme]-cysteine + L-Cysteine => [Enzyme]-S-sulfanylcysteine. [Enzyme]-cysteine + L-Cysteine <=> [Enzyme]-S-sulfanylcysteine + L-Alanine (R07460, EC 2.8.1.7). Catalysed by cysteine desulfurase: CWS35_23220.

The pathway described above: Thiamine metabolism - Bradyrhizobium sp. SK17
KEGG pathway brk00730
Class: Metabolism > Metabolism of cofactors and vitamins
